Achromobacter xylosoxidans G1413 (cristalzucsd/Achromobacter_xylosoxidans): Glycine and Serine Metabolism
Organism: Achromobacter xylosoxidans
18 reactions and 32 genes.
The model file names no subsystems; reactions are grouped by the subsystem or pathway that their identifiers have in BiGG, VMH, KEGG or MetaCyc, so a group may be only a fragment of its pathway.

1. L-threonine dehydrogenase, EC 1.1.1.103
   L-Threonine + NAD+ -> H+ + L-2-Amino-3-oxobutanoate + NADH  (cytoplasm)
   Genes: fig|222.441.peg.2431

2. Glycine C-acetyltransferase, EC 2.3.1.29, 2.3.1.37
   Acetyl-CoA + Glycine <-> L-2-Amino-3-oxobutanoate + CoA  (cytoplasm)
   Genes: fig|222.441.peg.5562

3. Glycerate kinase, EC 2.7.1.31, 2.7.1.165
   ATP + (R)-Glycerate -> D-Glycerate 2-phosphate + H+ + ADP  (cytoplasm)
   Genes: fig|222.441.peg.6825

4. (S)-alpha-hydroxyglutarate dehydrogenase, EC 1.1.1.272, 1.1.1.399
   NAD+ + (S)-2-Hydroxyglutarate <-> 2-Oxoglutarate + H+ + NADH  (cytoplasm)
   Genes: fig|222.441.peg.407

5. (R)-alpha-hydroxyglutarate dehydrogenase
   NAD+ + (R)-2-Hydroxyglutarate <-> 2-Oxoglutarate + H+ + NADH  (cytoplasm)
   Genes: fig|222.441.peg.407

6. Phospho-L-serine phosphatase (periplasmic), EC 3.1.3.3
   H2O + O-Phospho-L-serine -> L-Serine + Phosphate  (periplasm)
   Genes: fig|222.441.peg.6775 or fig|222.441.peg.6366 or fig|222.441.peg.4027

7. N-methyltryptophan oxidase, EC 1.5.3.2
   O2 + N-Methyltryptophan + H2O -> Formaldehyde + L-Tryptophan + Hydrogen peroxide  (cytoplasm)
   Genes: fig|222.441.peg.926 or fig|222.441.peg.946 or fig|222.441.peg.5965 or fig|222.441.peg.3753

8. Phosphoglycerate dehydrogenase, EC 1.1.1.95
   3-Phospho-D-glycerate + NAD+ -> H+ + NADH + 3-Phosphohydroxypyruvate  (cytoplasm)
   Genes: fig|222.441.peg.534 or fig|222.441.peg.426 or fig|222.441.peg.407 or fig|222.441.peg.19 or fig|222.441.peg.2967 or fig|222.441.peg.2975 or fig|222.441.peg.3822 or fig|222.441.peg.4454 or fig|222.441.peg.4857 or fig|222.441.peg.4927

9. Phosphoserine transaminase, EC 2.6.1.52
   L-Glutamate + 3-Phosphohydroxypyruvate -> 2-Oxoglutarate + O-Phospho-L-serine  (cytoplasm)
   Genes: fig|222.441.peg.6086

10. Phosphoserine phosphatase (L-serine), EC 3.1.3.3
   O-Phospho-L-serine + H2O -> L-Serine + Phosphate  (cytoplasm)
   Genes: fig|222.441.peg.6775 or fig|222.441.peg.6366 or fig|222.441.peg.4027

11. L-serine deaminase, EC 4.3.1.15, 4.3.1.19, 4.3.1.17
   L-Serine -> Ammonium + Pyruvate  (cytoplasm)
   Genes: fig|222.441.peg.6505 or fig|222.441.peg.5977

12. Glycine hydroxymethyltransferase, reversible, EC 2.1.2.1
   L-Serine + 5,6,7,8-Tetrahydrofolate <-> 5,10-Methylenetetrahydrofolate + H2O + Glycine  (cytoplasm)
   Genes: fig|222.441.peg.179 or fig|222.441.peg.178

13. 4-hydroxy-L-threonine aldolase
   4-Hydroxy-L-threonine <-> Glycine + Glycolaldehyde  (cytoplasm)
   Genes: fig|222.441.peg.6242

14. L-serine dehydrogenase, EC 1.1.1.276
   L-Serine + NADP+ <-> H+ + 2-Aminomalonate semialdehyde + NADPH  (cytoplasm)
   Genes: fig|222.441.peg.2471

15. D-serine dehydrogenase
   NADP+ + D-Serine <-> H+ + 2-Aminomalonate semialdehyde + NADPH  (cytoplasm)
   Genes: fig|222.441.peg.498

16. D-serine deaminase, EC 4.3.1.18
   D-Serine -> Ammonium + Pyruvate  (cytoplasm)
   Genes: fig|222.441.peg.6535 or fig|222.441.peg.4462

17. S-2-hydroxyglutarate oxidase
   O2 + (S)-2-Hydroxyglutarate -> 2-Oxoglutarate + Hydrogen peroxide  (cytoplasm)
   Genes: fig|222.441.peg.6743

18. Sarcosine oxidase, EC 1.5.3.1
   O2 + H2O + Sarcosine -> Formaldehyde + Glycine + Hydrogen peroxide  (cytoplasm)
   Genes: fig|222.441.peg.927 or fig|222.441.peg.946